Ubiquinone and other terpenoid-quinone biosynthesis in Staphylococcus equorum subsp. equorum Mu2
Subsystem of AGORA 1.03 Staphylococcus equorum subsp. equorum Mu2, a genome-scale metabolic model of Staphylococcus equorum subsp. equorum Mu2. It holds 19 reactions and 12 genes.

reaction | equation | compartment | EC | gene rule | PMID
AMMQLT8: S-adenosylmethione:2-demthylmenaquinole methyltransferase (menaquinone 8) | 2-Demethylmenaquinol 8 + S-Adenosyl-L-methionine -> S-Adenosyl-L-homocysteine + proton + Menaquinol 8 | cytosol | 2.1.1.163 | 1159488.5.peg.1223 or 1159488.5.peg.773 | -
AMMQT8r: S-adenosylmethione:2-demthylmenaquinone methyltransferase (menaquinone 8) | 2-Demethylmenaquinone 8 + S-Adenosyl-L-methionine <-> S-Adenosyl-L-homocysteine + proton + Menaquinone 8 | cytosol | - | g.24945.CDS.513 or g.24945.CDS.1758 | -
PHYQS: 2-heptaprenyl-1,4-naphthoquinone methyltransferase (EC 2.1.1.163) | S-Adenosyl-L-methionine + Demethylphylloquinone <-> S-Adenosyl-L-homocysteine + proton + phylloquinone | cytosol | - | g.24945.CDS.513 or g.24945.CDS.1758 | -
HBZOPT: Hydroxybenzoate octaprenyltransferase | 4-hydroxybenzoate + all-trans-Octaprenyl diphosphate -> 3-Octaprenyl-4-hydroxybenzoate + Diphosphate | cytosol | 2.5.1.39 | unknown gene | -
OPHBDC: Octaprenyl-hydroxybenzoate decarboxylase | 3-Octaprenyl-4-hydroxybenzoate + proton -> 2-Octaprenylphenol + carbon dioxide | cytosol | 4.1.1.98 | unknown gene | -
OPHHX3: 2-Octaprenylphenol hydroxylase (anaerobic) | 2-Octaprenylphenol + 2 ATP + 3 Water + Nicotinamide adenine dinucleotide -> 2-Octaprenyl-6-hydroxyphenol + 2 ADP + 3 proton + Nicotinamide adenine dinucleotide - reduced + 2 hydrogenphosphate | cytosol | - | - | -
OHPHM: 2-octaprenyl-6-hydroxyphenol methylase | 2-Octaprenyl-6-hydroxyphenol + S-Adenosyl-L-methionine -> 2-Octaprenyl-6-methoxyphenol + S-Adenosyl-L-homocysteine + proton | cytosol | 2.1.1.222 | unknown gene | -
OMPHHX3: 2-octaprenyl-6-methoxyphenol hydroxylase (anaerobic) | 2-Octaprenyl-6-methoxyphenol + 2 ATP + 3 Water + Nicotinamide adenine dinucleotide -> 2-Octaprenyl-6-methoxy-1,4-benzoquinol + 2 ADP + 3 proton + Nicotinamide adenine dinucleotide - reduced + 2 hydrogenphosphate | cytosol | - | - | -
OMBZLM: 2-Octaprenyl-6-methoxy-benzoquinol methylase | 2-Octaprenyl-6-methoxy-1,4-benzoquinol + S-Adenosyl-L-methionine -> 2-Octaprenyl-3-methyl-6-methoxy- 1,4-benzoquinol + S-Adenosyl-L-homocysteine + proton | cytosol | 2.1.1.201 | 1159488.5.peg.1223 or 1159488.5.peg.773 | -
OMMBLHX3: 2-Octaprenyl-3-methyl-6-methoxy-1,4-benzoquinol hydroxylase (anaerobic) | 2-Octaprenyl-3-methyl-6-methoxy- 1,4-benzoquinol + 2 ATP + 3 Water + Nicotinamide adenine dinucleotide -> 2-Octaprenyl-3-methyl-5-hydroxy-6-methoxy-1,4-benzoquinol + 2 ADP + 3 proton + Nicotinamide adenine dinucleotide - reduced + 2 hydrogenphosphate | cytosol | - | - | -
DMQMT: 3-Dimethylubiquinonol 3-methyltransferase | 2-Octaprenyl-3-methyl-5-hydroxy-6-methoxy-1,4-benzoquinol + S-Adenosyl-L-methionine -> S-Adenosyl-L-homocysteine + proton + Ubiquinol-8 | cytosol | 2.1.1.64 | - | -
ICHORS: isochorismate synthase | chorismate <-> Isochorismate | cytosol | 5.4.4.2 | 1159488.5.peg.1896 | -
SEPHCHS: 2-succinyl-5-enolpyruvyl-6-hydroxy-3-cyclohexene-1-carboxylic-acid synthase | 2-Oxoglutarate + proton + Isochorismate -> 2-Succinyl-5-enolpyruvyl-6-hydroxy-3-cyclohexene-1-carboxylate + carbon dioxide | cytosol | - | 1159488.5.peg.1897 | -
SHCHCS3: 2-succinyl-6-hydroxy-2,4-cyclohexadiene-1-carboxylate synthase | 2-Succinyl-5-enolpyruvyl-6-hydroxy-3-cyclohexene-1-carboxylate -> 2-Succinyl-6-hydroxy-2,4-cyclohexadiene-1-carboxylate + pyruvate | cytosol | 4.2.99.20 | 1159488.5.peg.1898 | -
SUCBZS: O-succinylbenzoate-CoA synthase | 2-Succinyl-6-hydroxy-2,4-cyclohexadiene-1-carboxylate -> Water + o-Succinylbenzoate | cytosol | 4.2.1.113 | 1159488.5.peg.2697 | -
SUCBZL: o-succinylbenzoate-CoA ligase | ATP + Coenzyme A + o-Succinylbenzoate -> AMP + Diphosphate + O-Succinylbenzoyl-CoA | cytosol | 6.2.1.26 | 1159488.5.peg.2698 | -
DHNAS: 1,4-dihydroxy-2-naphthoyl-CoA synthase | proton + O-Succinylbenzoyl-CoA -> 1,4-Dihydroxy-2-naphthoyl-CoA + Water | cytosol | - | 1159488.5.peg.1899 | -
NPHS: naphthoate synthase | O-Succinylbenzoyl-CoA -> Coenzyme A + 1,4-Dihydroxy-2-naphthoate | cytosol | 4.1.3.36 | g.24945.CDS.1847 | -
DHNAOT: 1,4-dihydroxy-2-naphthoate octaprenyltransferase | 1,4-Dihydroxy-2-naphthoate + all-trans-Octaprenyl diphosphate -> 2-Demethylmenaquinone 8 + carbon dioxide + proton + Diphosphate | cytosol | - | 1159488.5.peg.1895 | -

Genes: 1159488.5.peg.1223, 1159488.5.peg.773, g.24945.CDS.513, g.24945.CDS.1758, 1159488.5.peg.1895, 1159488.5.peg.1899, 1159488.5.peg.1896, g.24945.CDS.1847, 1159488.5.peg.1897, 1159488.5.peg.1898, 1159488.5.peg.2698, 1159488.5.peg.2697